# Biosynthesis of nucleotide sugars - Pseudomonas kurunegalensis
KEGG pathway pkk01250
Organism: Pseudomonas kurunegalensis (Prokaryotes > Bacteria > other Gammaproteobacteria > Pseudomonas)
Derived from the reference map by orthology, which does not show that the pathway is active here.
Class: Pathway map

[UDP-MurNAc biosynthesis, Fru-6P => UDP-MurNAc (module M00995, complete in this genome)]
1. D-Fructose 6-phosphate => D-Glucosamine 6-phosphate. L-Glutamine + D-Fructose 6-phosphate <=> L-Glutamate + D-Glucosamine 6-phosphate (R00768, EC 2.6.1.16). Catalysed by glutamine---fructose-6-phosphate transaminase (isomerizing): glmS (QQ992_27850).
2. D-Glucosamine 6-phosphate => alpha-D-Glucosamine 1-phosphate. alpha-D-Glucosamine 1-phosphate <=> D-Glucosamine 6-phosphate (R02060, EC 5.4.2.10). Catalysed by phosphoglucosamine mutase: glmM (QQ992_24430).
3. alpha-D-Glucosamine 1-phosphate => N-Acetyl-alpha-D-glucosamine 1-phosphate. Acetyl-CoA + alpha-D-Glucosamine 1-phosphate <=> CoA + N-Acetyl-alpha-D-glucosamine 1-phosphate (R05332, EC 2.3.1.157). Catalysed by bifunctional UDP-N-acetylglucosamine pyrophosphorylase / glucosamine-1-phosphate N-acetyltransferase: glmU (QQ992_27860).
4. N-Acetyl-alpha-D-glucosamine 1-phosphate => UDP-N-acetyl-alpha-D-glucosamine. UTP + N-Acetyl-alpha-D-glucosamine 1-phosphate <=> Diphosphate + UDP-N-acetyl-alpha-D-glucosamine (R00416, EC 2.7.7.23). Catalysed by bifunctional UDP-N-acetylglucosamine pyrophosphorylase / glucosamine-1-phosphate N-acetyltransferase: glmU.
5. UDP-N-acetyl-alpha-D-glucosamine => UDP-N-acetyl-3-(1-carboxyvinyl)-D-glucosamine. Phosphoenolpyruvate + UDP-N-acetyl-alpha-D-glucosamine <=> UDP-N-acetyl-3-(1-carboxyvinyl)-D-glucosamine + Orthophosphate (R00660, EC 2.5.1.7). Catalysed by UDP-N-acetylglucosamine 1-carboxyvinyltransferase: murA (QQ992_05090).
6. UDP-N-acetyl-3-(1-carboxyvinyl)-D-glucosamine => UDP-N-acetylmuramate. UDP-N-acetylmuramate + NAD+ <=> UDP-N-acetyl-3-(1-carboxyvinyl)-D-glucosamine + NADH + H+ (R03191, EC 1.3.1.98). Catalysed by UDP-N-acetylmuramate dehydrogenase: murB (QQ992_07680). Alternatively: UDP-N-acetylmuramate + NADP+ <=> UDP-N-acetyl-3-(1-carboxyvinyl)-D-glucosamine + NADPH + H+ (R03192, EC 1.3.1.98). Catalysed by UDP-N-acetylmuramate dehydrogenase: murB.

[ADP-LDmanHep biosynthesis, sedoheptulose-7P => ADP-LDmanHep (module M00064, complete in this genome)]
1. Sedoheptulose 7-phosphate <=> D-glycero-beta-D-manno-Heptose 7-phosphate (R05645, EC 5.3.1.28). Catalysed by D-sedoheptulose 7-phosphate isomerase: QQ992_23405.
2. D-glycero-beta-D-manno-Heptose 7-phosphate => D-glycero-beta-D-manno-Heptose 1,7-bisphosphate. ATP + D-glycero-beta-D-manno-Heptose 7-phosphate <=> ADP + D-glycero-beta-D-manno-Heptose 1,7-bisphosphate (R05646, EC 2.7.1.167). Catalysed by D-beta-D-heptose 7-phosphate kinase / D-beta-D-heptose 1-phosphate adenosyltransferase: hldE (QQ992_25600).
3. D-glycero-beta-D-manno-Heptose 1,7-bisphosphate => D-glycero-beta-D-manno-Heptose 1-phosphate. D-glycero-beta-D-manno-Heptose 1,7-bisphosphate + H2O <=> D-glycero-beta-D-manno-Heptose 1-phosphate + Orthophosphate (R05647, EC 3.1.3.82). Catalysed by D-glycero-D-manno-heptose 1,7-bisphosphate phosphatase: gmhB (QQ992_00070).
4. D-glycero-beta-D-manno-Heptose 1-phosphate => ADP-D-glycero-beta-D-manno-heptose. ATP + D-glycero-beta-D-manno-Heptose 1-phosphate <=> Diphosphate + ADP-D-glycero-beta-D-manno-heptose (R05644, EC 2.7.7.70). Catalysed by D-beta-D-heptose 7-phosphate kinase / D-beta-D-heptose 1-phosphate adenosyltransferase: hldE.
5. ADP-D-glycero-beta-D-manno-heptose <=> ADP-L-glycero-beta-D-manno-heptose (R05176, EC 5.1.3.20). Catalysed by ADP-L-glycero-D-manno-heptose 6-epimerase: rfaD (QQ992_12940).

[CMP-KDO biosynthesis, ribulose-5P => CMP-KDO (module M00063, complete in this genome)]
1. D-Ribulose 5-phosphate => D-Arabinose 5-phosphate. D-Arabinose 5-phosphate <=> D-Ribulose 5-phosphate (R01530, EC 5.3.1.13). Catalysed by arabinose-5-phosphate isomerase: QQ992_05055, QQ992_07085.
2. D-Arabinose 5-phosphate => 3-Deoxy-D-manno-octulosonate 8-phosphate. 3-Deoxy-D-manno-octulosonate 8-phosphate + Orthophosphate <=> Phosphoenolpyruvate + D-Arabinose 5-phosphate + H2O (R03254, EC 2.5.1.55). Catalysed by 2-dehydro-3-deoxyphosphooctonate aldolase (KDO 8-P synthase): kdsA (QQ992_07115).
3. 3-Deoxy-D-manno-octulosonate 8-phosphate => 3-Deoxy-D-manno-octulosonate. 3-Deoxy-D-manno-octulosonate 8-phosphate + H2O <=> 3-Deoxy-D-manno-octulosonate + Orthophosphate (R03350, EC 3.1.3.45). Catalysed by 3-deoxy-D-manno-octulosonate 8-phosphate phosphatase (KDO 8-P phosphatase): QQ992_05050.
4. 3-Deoxy-D-manno-octulosonate => CMP-3-deoxy-D-manno-octulosonate. CTP + 3-Deoxy-D-manno-octulosonate <=> Diphosphate + CMP-3-deoxy-D-manno-octulosonate (R03351, EC 2.7.7.38). Catalysed by 3-deoxy-manno-octulosonate cytidylyltransferase (CMP-KDO synthetase): kdsB (QQ992_07110), kdsB (QQ992_07670).

[dTDP-L-Rha biosynthesis, Glc-1P => dTDP-L-Rha (module M00793, complete in this genome)]
1. D-Glucose 1-phosphate => dTDP-glucose. dTTP + D-Glucose 1-phosphate <=> Diphosphate + dTDP-glucose (R02328, EC 2.7.7.24). Catalysed by glucose-1-phosphate thymidylyltransferase: rfbA (QQ992_07025).
2. dTDP-glucose => dTDP-4-oxo-6-deoxy-D-glucose. dTDP-glucose <=> dTDP-4-oxo-6-deoxy-D-glucose + H2O (R06513, EC 4.2.1.46). Catalysed by dTDP-glucose 4,6-dehydratase: rfbB (QQ992_07015).
3. dTDP-4-oxo-6-deoxy-D-glucose <=> dTDP-4-dehydro-beta-L-rhamnose (R06514, EC 5.1.3.13). Catalysed by dTDP-4-dehydrorhamnose 3,5-epimerase: rfbC (QQ992_01200), rfbC (QQ992_06965).
4. dTDP-4-dehydro-beta-L-rhamnose => dTDP-L-rhamnose. dTDP-L-rhamnose + NADP+ <=> dTDP-4-dehydro-beta-L-rhamnose + NADPH + H+ (R02777, EC 1.1.1.133). Catalysed by dTDP-4-dehydrorhamnose reductase: QQ992_02810, rfbD (QQ992_07020).

[UDP-MurNAc biosynthesis, anhMurNAc => UDP-MurNAc (module M00996, complete in this genome)]
1. 1,6-Anhydro-N-acetyl-beta-muramate => N-Acetylmuramic acid 6-phosphate. ATP + 1,6-Anhydro-N-acetyl-beta-muramate + H2O <=> ADP + N-Acetylmuramic acid 6-phosphate (R12755, EC 2.7.1.170). Catalysed by anhydro-N-acetylmuramic acid kinase: QQ992_02445.
2. N-Acetylmuramic acid 6-phosphate => N-Acetylmuramate. N-Acetylmuramic acid 6-phosphate + H2O <=> N-Acetylmuramate + Orthophosphate (R11785, EC 3.1.3.105). Catalysed by N-acetyl-D-muramate 6-phosphate phosphatase: mupP (QQ992_06895).
3. N-Acetylmuramate => N-Acetylmuramic acid alpha-1-phosphate. N-Acetylmuramate + ATP <=> N-Acetylmuramic acid alpha-1-phosphate + ADP (R11024, EC 2.7.1.221). Catalysed by N-acetylmuramate 1-kinase: QQ992_02305.
4. N-Acetylmuramic acid alpha-1-phosphate => UDP-N-acetylmuramate. N-Acetylmuramic acid alpha-1-phosphate + UTP <=> UDP-N-acetylmuramate + Diphosphate (R11025, EC 2.7.7.99). Catalysed by N-acetyl-alpha-D-muramate 1-phosphate uridylyltransferase: QQ992_02310.

[UDP-Glc biosynthesis, Glc => UDP-Glc (module M00549, complete in this genome)]
1. alpha-D-Glucose => alpha-D-Glucose 6-phosphate. ATP + alpha-D-Glucose <=> ADP + alpha-D-Glucose 6-phosphate (R01786, EC 2.7.1.2). Catalysed by glucokinase: QQ992_05340.
2. alpha-D-Glucose 6-phosphate => D-Glucose 1-phosphate. D-Glucose 1-phosphate <=> alpha-D-Glucose 6-phosphate (R00959, EC 5.4.2.2). Catalysed by phosphoglucomutase: pgm (QQ992_11335); phosphomannomutase / phosphoglucomutase: QQ992_27465.
3. D-Glucose 1-phosphate => UDP-glucose. UTP + D-Glucose 1-phosphate <=> Diphosphate + UDP-glucose (R00289, EC 2.7.7.9). Catalysed by UTP--glucose-1-phosphate uridylyltransferase: galU (QQ992_17835).

[UDP-QuiNAc biosynthesis, UDP-GlcNAc => UDP-QuiNAc (module M01009, complete in this genome)]
1. UDP-N-acetyl-alpha-D-glucosamine => UDP-2-acetamido-4-dehydro-2,6-dideoxyglucose. UDP-N-acetyl-alpha-D-glucosamine <=> UDP-2-acetamido-4-dehydro-2,6-dideoxyglucose + H2O (R10266, EC 4.2.1.135). Catalysed by UDP-N-acetylglucosamine 4,6-dehydratase: QQ992_07010.
2. UDP-2-acetamido-4-dehydro-2,6-dideoxyglucose => UDP-2-acetamido-2,6-dideoxy-alpha-D-glucose. UDP-2-acetamido-4-dehydro-2,6-dideoxyglucose + NADPH + H+ <=> UDP-2-acetamido-2,6-dideoxy-alpha-D-glucose + NADP+ (R12556, EC 1.1.1.426). Catalysed by UDP-N-acetyl-alpha-D-quinovosamine dehydrogenase: QQ992_07000. Alternatively: UDP-2-acetamido-4-dehydro-2,6-dideoxyglucose + NADH + H+ <=> UDP-2-acetamido-2,6-dideoxy-alpha-D-glucose + NAD+ (R12760, EC 1.1.1.426). Catalysed by UDP-N-acetyl-alpha-D-quinovosamine dehydrogenase: QQ992_07000.

[GDP-Man biosynthesis, Fru-6P => GDP-Man (module M01000, complete in this genome)]
1. D-Fructose 6-phosphate <=> D-Mannose 6-phosphate. D-Mannose 6-phosphate <=> D-Fructose 6-phosphate (R00772, EC 5.3.1.8). Catalysed by mannose-1-phosphate guanylyltransferase / mannose-6-phosphate isomerase: QQ992_23650.
2. D-Mannose 6-phosphate <=> D-Mannose 1-phosphate (R01818, EC 5.4.2.8). Catalysed by phosphomannomutase / phosphoglucomutase: QQ992_27465.
3. D-Mannose 1-phosphate => GDP-mannose. GTP + D-Mannose 1-phosphate <=> Diphosphate + GDP-mannose (R00885, EC 2.7.7.13). Catalysed by mannose-1-phosphate guanylyltransferase / mannose-6-phosphate isomerase: QQ992_23650.

[UDP-GlcA/GalA biosynthesis, UDP-Glc => UDP-GlcA => UDP-GalA (module M00999, complete in this genome)]
1. UDP-glucose => UDP-glucuronate. UDP-glucose + H2O + 2 NAD+ <=> UDP-glucuronate + 2 NADH + 2 H+ (R00286, EC 1.1.1.22). Catalysed by UDPglucose 6-dehydrogenase: QQ992_13960.
2. UDP-glucuronate <=> UDP-D-galacturonate (R01385, EC 5.1.3.6). Catalysed by UDP-glucuronate 4-epimerase: QQ992_13965.

[GDP-DDmanHep biosynthesis, sedoheptulose-7P => GDP-DDmanHep (module M01028, partly present)]
1. Sedoheptulose 7-phosphate <=> D-glycero-alpha-D-manno-Heptose 7-phosphate (R09769, EC 5.3.1.28). Catalysed by D-sedoheptulose 7-phosphate isomerase: QQ992_23405.
2. D-glycero-alpha-D-manno-Heptose 7-phosphate => D-glycero-alpha-D-manno-Heptose 1,7-bisphosphate. Reaction R09770. No gene is listed for this step.
3. D-glycero-alpha-D-manno-Heptose 1,7-bisphosphate => D-glycero-alpha-D-manno-Heptose 1-phosphate. D-glycero-alpha-D-manno-Heptose 1,7-bisphosphate + H2O <=> D-glycero-alpha-D-manno-Heptose 1-phosphate + Orthophosphate (R09771, EC 3.1.3.83). Catalysed by D-glycero-D-manno-heptose 1,7-bisphosphate phosphatase: gmhB.
4. D-glycero-alpha-D-manno-Heptose 1-phosphate => GDP-D-glycero-alpha-D-manno-heptose. Reaction R09772. No gene is listed for this step.

[Further reactions]
CDP-4-dehydro-6-deoxy-D-glucose => CDP-4-dehydro-3,6-dideoxy-D-glucose. CDP-4-dehydro-3,6-dideoxy-D-glucose + NAD+ + H2O <=> CDP-4-dehydro-6-deoxy-D-glucose + NADH + H+ (R03391, EC 1.17.1.1). Catalysed by CDP-4-dehydro-6-deoxyglucose reductase, E3: QQ992_27070.
CDP-4-dehydro-6-deoxy-D-glucose => CDP-4-dehydro-3,6-dideoxy-D-glucose. CDP-4-dehydro-3,6-dideoxy-D-glucose + NADP+ + H2O <=> CDP-4-dehydro-6-deoxy-D-glucose + NADPH + H+ (R03392, EC 1.17.1.1). Catalysed by CDP-4-dehydro-6-deoxyglucose reductase, E3: QQ992_27070.
dTDP-4-oxo-6-deoxy-D-glucose => dTDP-4-amino-4,6-dideoxy-D-galactose. dTDP-4-amino-4,6-dideoxy-D-galactose + 2-Oxoglutarate <=> dTDP-4-oxo-6-deoxy-D-glucose + L-Glutamate (R04438, EC 2.6.1.59). Catalysed by dTDP-4-amino-4,6-dideoxygalactose transaminase: rffA (QQ992_20195).
UDP-N-acetyl-alpha-D-glucosamine <=> UDP-N-acetyl-D-mannosamine (R00420, EC 5.1.3.14). Catalysed by UDP-N-acetylglucosamine 2-epimerase (non-hydrolysing): wecB (QQ992_06980), wecB (QQ992_07190).
UDP-glucose <=> UDP-alpha-D-galactose (R00291, EC 5.1.3.2). Catalysed by UDP-glucose 4-epimerase: QQ992_02815, galE (QQ992_13425).
GDP-mannose => GDP-D-mannuronate. GDP-mannose + H2O + 2 NAD+ <=> GDP-D-mannuronate + 2 NADH + 2 H+ (R00880, EC 1.1.1.132). Catalysed by GDP-mannose 6-dehydrogenase: QQ992_23595.
alpha-D-Glucose 6-phosphate <=> D-Fructose 6-phosphate (R13199, EC 5.3.1.9). Catalysed by glucose-6-phosphate isomerase: pgi (QQ992_24340).
N-Acetyl-D-glucosamine => N-Acetyl-alpha-D-glucosamine 1-phosphate. N-Acetyl-D-glucosamine + ATP <=> N-Acetyl-alpha-D-glucosamine 1-phosphate + ADP (R08968, EC 2.7.1.162, 2.7.1.-). Catalysed by N-acetylmuramate 1-kinase: QQ992_02305.

[Modules complete in this genome]
CMP-KDO biosynthesis, ribulose-5P => CMP-KDO (M00063)
ADP-LDmanHep biosynthesis, sedoheptulose-7P => ADP-LDmanHep (M00064)
UDP-Glc biosynthesis, Glc => UDP-Glc (M00549)
dTDP-L-Rha biosynthesis, Glc-1P => dTDP-L-Rha (M00793)
UDP-GlcNAc biosynthesis, prokaryotes, Fru-6P => UDP-GlcNAc (M00909)
UDP-MurNAc biosynthesis, Fru-6P => UDP-MurNAc (M00995)
UDP-GlcA/GalA biosynthesis, UDP-Glc => UDP-GlcA => UDP-GalA (M00999)
UDP-QuiNAc biosynthesis, UDP-GlcNAc => UDP-QuiNAc (M01009)
UDP-MurNAc biosynthesis, anhMurNAc => UDP-MurNAc (M00996)
GDP-Man biosynthesis, Fru-6P => GDP-Man (M01000)
